# Nucleotide metabolism - Shewanella bicestrii
KEGG pathway sbj01232
Organism: Shewanella bicestrii (Prokaryotes > Bacteria > other Gammaproteobacteria > Shewanella)
Genes are placed on KEGG's reference pathway by orthology. The organism may not use every step.
Class: Pathway map

[Deoxyribonucleotide biosynthesis, ADP/GDP/CDP/UDP => dATP/dGTP/dCTP/dUTP (module M00053, complete in this genome)]
(1) ADP => dADP. dADP + Thioredoxin disulfide + H2O <=> Thioredoxin + ADP (R02017, EC 1.17.4.1). Catalysed by ribonucleoside-diphosphate reductase alpha chain: CF168_10845; ribonucleoside-diphosphate reductase beta chain: CF168_10850.
(2) dADP <=> dATP. ATP + dADP <=> ADP + dATP (R01137, EC 2.7.4.6). Catalysed by nucleoside-diphosphate kinase: CF168_09455.
(3) New starting compound: GDP => dGDP. dGDP + Thioredoxin disulfide + H2O <=> GDP + Thioredoxin (R02019, EC 1.17.4.1). Catalysed by ribonucleoside-diphosphate reductase alpha chain: CF168_10845; ribonucleoside-diphosphate reductase beta chain: CF168_10850.
(4) dGDP <=> dGTP. ATP + dGDP <=> ADP + dGTP (R01857, EC 2.7.4.6). Catalysed by nucleoside-diphosphate kinase: CF168_09455.
(5) New starting compound: CDP => dCDP. dCDP + Thioredoxin disulfide + H2O <=> Thioredoxin + CDP (R02024, EC 1.17.4.1). Catalysed by ribonucleoside-diphosphate reductase alpha chain: CF168_10845; ribonucleoside-diphosphate reductase beta chain: CF168_10850.
(6) dCDP <=> dCTP. ATP + dCDP <=> ADP + dCTP (R02326, EC 2.7.4.6). Catalysed by nucleoside-diphosphate kinase: CF168_09455.
(7) New starting compound: UDP <=> dUDP. dUDP + Thioredoxin disulfide + H2O <=> Thioredoxin + UDP (R02018, EC 1.17.4.1). Catalysed by ribonucleoside-diphosphate reductase alpha chain: CF168_10845; ribonucleoside-diphosphate reductase beta chain: CF168_10850.
(8) dUDP <=> dUTP. ATP + dUDP <=> ADP + dUTP (R02331, EC 2.7.4.6). Catalysed by nucleoside-diphosphate kinase: CF168_09455.

[Pyrimidine deoxyribonucleotide biosynthesis, UDP => dTTP (module M00938, complete in this genome)]
(1) UDP <=> dUDP. Reaction R02018 (CF168_10845, CF168_10850), as in step 7 of module M00053.
(2) dUDP <=> dUTP. Reaction R02331 (CF168_09455), as in step 8 of module M00053.
(3) dUTP => dUMP. dUTP + H2O <=> dUMP + Diphosphate (R02100, EC 3.6.1.23). Catalysed by dUTP diphosphatase: CF168_01865.
(4) dUMP => dTMP. dUMP + 5,10-Methylenetetrahydrofolate <=> Dihydrofolate + dTMP (R02101, EC 2.1.1.45). Catalysed by thymidylate synthase: CF168_05655.
(5) dTMP => dTDP. ATP + dTMP <=> ADP + dTDP (R02094, EC 2.7.4.9). Catalysed by dTMP kinase: CF168_11890.
(6) dTDP <=> dTTP. ATP + dTDP <=> ADP + dTTP (R02093, EC 2.7.4.6). Catalysed by nucleoside-diphosphate kinase: CF168_09455.

[Guanine ribonucleotide biosynthesis, IMP => GDP,GTP (module M00050, complete in this genome)]
(1) IMP => Xanthosine 5'-phosphate. IMP + NAD+ + H2O <=> Xanthosine 5'-phosphate + NADH + H+ (R01130, EC 1.1.1.205). Catalysed by IMP dehydrogenase: CF168_14465.
(2) Xanthosine 5'-phosphate => GMP. ATP + Xanthosine 5'-phosphate + Ammonia <=> AMP + Diphosphate + GMP (R01230, EC 6.3.5.2). Catalysed by GMP synthase (glutamine-hydrolysing): CF168_14460. Alternatively: ATP + Xanthosine 5'-phosphate + L-Glutamine + H2O <=> AMP + Diphosphate + GMP + L-Glutamate (R01231, EC 6.3.5.2). Catalysed by GMP synthase (glutamine-hydrolysing): CF168_14460.
(3) GMP <=> GDP. ATP + GMP <=> ADP + GDP (R00332, EC 2.7.4.8). Catalysed by guanylate kinase: CF168_01715.
(4) GDP <=> GTP. ATP + GDP <=> ADP + GTP (R00330, EC 2.7.4.6). Catalysed by nucleoside-diphosphate kinase: CF168_09455.

[Pyrimidine ribonucleotide biosynthesis, UMP => UDP/UTP,CDP/CTP (module M00052, complete in this genome)]
(1) UMP <=> UDP. ATP + UMP <=> ADP + UDP (R00158, EC 2.7.4.22). Catalysed by uridylate kinase: CF168_06835.
(2) UDP <=> UTP. ATP + UDP <=> ADP + UTP (R00156, EC 2.7.4.6). Catalysed by nucleoside-diphosphate kinase: CF168_09455.
(3) UTP => CTP. ATP + UTP + Ammonia <=> ADP + Orthophosphate + CTP (R00571, EC 6.3.4.2). Catalysed by CTP synthase: pyrG (CF168_15125). Alternatively: ATP + UTP + L-Glutamine + H2O <=> ADP + Orthophosphate + CTP + L-Glutamate (R00573, EC 6.3.4.2). Catalysed by CTP synthase: pyrG.
(4) CTP <=> CDP. ATP + CDP <=> ADP + CTP (R00570, EC 2.7.4.6). Catalysed by nucleoside-diphosphate kinase: CF168_09455.

[Adenine ribonucleotide biosynthesis, IMP => ADP,ATP (module M00049, complete in this genome)]
(1) IMP => N6-(1,2-Dicarboxyethyl)-AMP. GTP + IMP + L-Aspartate <=> GDP + Orthophosphate + N6-(1,2-Dicarboxyethyl)-AMP (R01135, EC 6.3.4.4). Catalysed by adenylosuccinate synthase: CF168_15360, CF168_17320.
(2) N6-(1,2-Dicarboxyethyl)-AMP => AMP. N6-(1,2-Dicarboxyethyl)-AMP <=> Fumarate + AMP (R01083, EC 4.3.2.2). Catalysed by adenylosuccinate lyase: CF168_11995.
(3) AMP <=> ADP. ATP + AMP <=> 2 ADP (R00127, EC 2.7.4.3). Catalysed by adenylate kinase: CF168_08710.
(4) ADP <=> ATP. ATP + NDP <=> ADP + Nucleoside triphosphate (R00331, EC 2.7.4.6). Catalysed by nucleoside-diphosphate kinase: CF168_09455.

[Adenine ribonucleotide degradation, AMP => Urate (module M00958, partly present)]
(1) AMP => IMP. Reaction R00181. No gene is listed for this step.
(2) IMP => Inosine. IMP + H2O <=> Inosine + Orthophosphate (R01126, EC 3.1.3.5, 3.1.3.-). Catalysed by 5'-nucleotidase: CF168_10570, CF168_14520; 5'-nucleotidase: CF168_08170; 5'/3'-nucleotidase: CF168_15095; 5'-nucleotidase / UDP-sugar diphosphatase: ushA (CF168_08640); GMP/IMP 5'-nucleotidase: CF168_00855.
(3) From the substrate of step 1: AMP => Adenosine. AMP + H2O <=> Adenosine + Orthophosphate (R00183, EC 3.1.3.5). Catalysed by 5'-nucleotidase: CF168_10570, CF168_14520; 5'-nucleotidase: CF168_08170; 5'/3'-nucleotidase: CF168_15095; 5'-nucleotidase / UDP-sugar diphosphatase: ushA.
(4) Adenosine => Inosine. Adenosine + H2O <=> Inosine + Ammonia (R01560, EC 3.5.4.4). Catalysed by adenosine deaminase: CF168_20770; purine-nucleoside/S-methyl-5'-thioadenosine phosphorylase / adenosine deaminase: CF168_04975.
(5) Inosine <=> Hypoxanthine. Inosine + Orthophosphate <=> Hypoxanthine + alpha-D-Ribose 1-phosphate (R01863, EC 2.4.2.1). Catalysed by purine-nucleoside phosphorylase: deoD (CF168_15515); purine-nucleoside/S-methyl-5'-thioadenosine phosphorylase / adenosine deaminase: CF168_04975; purine/pyrimidine-nucleoside phosphorylase: CF168_19535.
(6) Hypoxanthine => Xanthine. Reaction R01768 or R01769. No gene is listed for this step.
(7) Xanthine => Urate. Reaction R02103 or R02107. No gene is listed for this step.

[Guanine ribonucleotide degradation, GMP => Urate (module M00959, partly present)]
(1) GMP => Guanosine. GMP + H2O <=> Guanosine + Orthophosphate (R01227, EC 3.1.3.5, 3.1.3.-). Catalysed by 5'-nucleotidase: CF168_10570, CF168_14520; 5'-nucleotidase: CF168_08170; 5'/3'-nucleotidase: CF168_15095; 5'-nucleotidase / UDP-sugar diphosphatase: ushA; GMP/IMP 5'-nucleotidase: CF168_00855.
(2) Guanosine <=> Guanine. Guanosine + Orthophosphate <=> Guanine + alpha-D-Ribose 1-phosphate (R02147, EC 2.4.2.1). Catalysed by purine-nucleoside phosphorylase: deoD; purine-nucleoside/S-methyl-5'-thioadenosine phosphorylase / adenosine deaminase: CF168_04975; purine/pyrimidine-nucleoside phosphorylase: CF168_19535.
(3) Guanine => Xanthine. Reaction R01676. No gene is listed for this step.
(4) Xanthine => Urate. Reaction R02103 or R02107. No gene is listed for this step.

[Further reactions]
  AMP => Adenine. AMP + H2O <=> Adenine + D-Ribose 5-phosphate (R00182, EC 3.2.2.4). Catalysed by pyrimidine/purine-5'-nucleotide nucleosidase: CF168_06430.
  Adenine <=> AMP. AMP + Diphosphate <=> Adenine + 5-Phospho-alpha-D-ribose 1-diphosphate (R00190, EC 2.4.2.7). Catalysed by adenine phosphoribosyltransferase: CF168_08680.
  Hypoxanthine => IMP. IMP + Diphosphate <=> Hypoxanthine + 5-Phospho-alpha-D-ribose 1-diphosphate (R01132, EC 2.4.2.8). Catalysed by hypoxanthine phosphoribosyltransferase: hpt (CF168_16800).
  dGTP => Deoxyguanosine. dGTP + H2O <=> Deoxyguanosine + Triphosphate (R01856, EC 3.1.5.1). Catalysed by dGTPase: CF168_10025.
  dGMP => Deoxyguanosine. dGMP + H2O <=> Deoxyguanosine + Orthophosphate (R01968, EC 3.1.3.5, 3.1.3.89). Catalysed by 5'-nucleotidase: CF168_10570, CF168_14520; 5'-nucleotidase: CF168_08170; 5'/3'-nucleotidase: CF168_15095; 5'-deoxynucleotidase: CF168_10030; 5'-nucleotidase / UDP-sugar diphosphatase: ushA.
  Deoxyguanosine <=> Guanine. Deoxyguanosine + Orthophosphate <=> Guanine + 2-Deoxy-D-ribose 1-phosphate (R01969, EC 2.4.2.1). Catalysed by purine-nucleoside phosphorylase: deoD.
  Guanine => GMP. GMP + Diphosphate <=> Guanine + 5-Phospho-alpha-D-ribose 1-diphosphate (R01229, EC 2.4.2.8). Catalysed by hypoxanthine phosphoribosyltransferase: hpt.
  dGMP <=> dGDP. ATP + dGMP <=> ADP + dGDP (R02090, EC 2.7.4.8). Catalysed by guanylate kinase: CF168_01715.
  CMP => Cytosine. CMP + H2O <=> Cytosine + D-Ribose 5-phosphate (R00510, EC 3.2.2.10). Catalysed by pyrimidine/purine-5'-nucleotide nucleosidase: CF168_06430.
  Cytosine => Uracil. Cytosine + H2O <=> Uracil + Ammonia (R00974, EC 3.5.4.1). Catalysed by cytosine/creatinine deaminase: CF168_05970.
  Uracil => UMP. UMP + Diphosphate <=> Uracil + 5-Phospho-alpha-D-ribose 1-diphosphate (R00966, EC 2.4.2.9). Catalysed by uracil phosphoribosyltransferase: CF168_08185.
  UMP => Uridine. UMP + H2O <=> Uridine + Orthophosphate (R00963, EC 3.1.3.5, 3.1.3.-). Catalysed by 5'-nucleotidase: CF168_10570, CF168_14520; 5'-nucleotidase: CF168_08170; 5'/3'-nucleotidase: CF168_15095; pyrimidine 5'-nucleotidase: CF168_01750; 5'-nucleotidase / UDP-sugar diphosphatase: ushA.
  Uridine => UMP. ATP + Uridine <=> ADP + UMP (R00964, EC 2.7.1.48). Catalysed by uridine kinase: CF168_11910.
  UMP => Uracil. UMP + H2O <=> Uracil + D-Ribose 5-phosphate (R12955, EC 3.2.2.10). Catalysed by pyrimidine/purine-5'-nucleotide nucleosidase: CF168_06430.
  Uridine => UMP. GTP + Uridine <=> GDP + UMP (R00968, EC 2.7.1.48). Catalysed by uridine kinase: CF168_11910.
  Uridine => Uracil. Uridine + H2O <=> Uracil + D-Ribose (R01080, EC 3.2.2.3, 3.2.2.8). Catalysed by pyrimidine-specific ribonucleoside hydrolase: CF168_03415.
  Uridine <=> Uracil. Uridine + Orthophosphate <=> Uracil + alpha-D-Ribose 1-phosphate (R01876, EC 2.4.2.2, 2.4.2.3). Catalysed by uridine phosphorylase: CF168_02395; purine/pyrimidine-nucleoside phosphorylase: CF168_19535.
  CMP => Cytidine. CMP + H2O <=> Cytidine + Orthophosphate (R00511, EC 3.1.3.5, 3.1.3.-). Catalysed by 5'-nucleotidase: CF168_10570, CF168_14520; 5'-nucleotidase: CF168_08170; 5'/3'-nucleotidase: CF168_15095; pyrimidine 5'-nucleotidase: CF168_01750; 5'-nucleotidase / UDP-sugar diphosphatase: ushA.
  Cytidine => CMP. ATP + Cytidine <=> ADP + CMP (R00513, EC 2.7.1.48). Catalysed by uridine kinase: CF168_11910.
  CMP <=> CDP. ATP + CMP <=> ADP + CDP (R00512, EC 2.7.4.25). Catalysed by CMP/dCMP kinase: CF168_10810.
  Cytidine => CMP. GTP + Cytidine <=> GDP + CMP (R00517, EC 2.7.1.48). Catalysed by uridine kinase: CF168_11910.
  Cytidine => Uridine. Cytidine + H2O <=> Uridine + Ammonia (R01878, EC 3.5.4.5). Catalysed by cytidine deaminase: CF168_08030.
  Cytidine => Cytosine. Cytidine + H2O <=> Cytosine + D-Ribose (R02137, EC 3.2.2.8). Catalysed by pyrimidine-specific ribonucleoside hydrolase: CF168_03415.
  Cytidine <=> Cytosine. Cytidine + Orthophosphate <=> Cytosine + alpha-D-Ribose 1-phosphate (R02296, EC 2.4.2.2). Catalysed by purine/pyrimidine-nucleoside phosphorylase: CF168_19535.
  dUMP => dUDP. ATP + dUMP <=> ADP + dUDP (R02098, EC 2.7.4.9). Catalysed by dTMP kinase: CF168_11890.
  dUMP => Deoxyuridine. dUMP + H2O <=> Deoxyuridine + Orthophosphate (R02102, EC 3.1.3.5, 3.1.3.89, 3.1.3.-). Catalysed by 5'-nucleotidase: CF168_10570, CF168_14520; 5'-nucleotidase: CF168_08170; 5'/3'-nucleotidase: CF168_15095; 5'-deoxynucleotidase: CF168_10030; pyrimidine 5'-nucleotidase: CF168_01750; 5'-nucleotidase / UDP-sugar diphosphatase: ushA.
  Deoxyuridine => dUMP. ATP + Deoxyuridine <=> ADP + dUMP (R02099, EC 2.7.1.21). Catalysed by thymidine kinase: CF168_13795.
  dCMP => Deoxycytidine. dCMP + H2O <=> Deoxycytidine + Orthophosphate (R01664, EC 3.1.3.5, 3.1.3.89, 3.1.3.-). Catalysed by 5'-nucleotidase: CF168_10570, CF168_14520; 5'-nucleotidase: CF168_08170; 5'/3'-nucleotidase: CF168_15095; 5'-deoxynucleotidase: CF168_10030; pyrimidine 5'-nucleotidase: CF168_01750; 5'-nucleotidase / UDP-sugar diphosphatase: ushA.
  dCMP <=> dCDP. ATP + dCMP <=> ADP + dCDP (R01665, EC 2.7.4.25). Catalysed by CMP/dCMP kinase: CF168_10810.
  Deoxycytidine => Deoxyuridine. Deoxycytidine + H2O <=> Deoxyuridine + Ammonia (R02485, EC 3.5.4.5). Catalysed by cytidine deaminase: CF168_08030.
  dCTP => dUTP. dCTP + H2O <=> dUTP + Ammonia (R02325, EC 3.5.4.13). Catalysed by dCTP deaminase: CF168_11905.
  dTMP => Thymidine. dTMP + H2O <=> Thymidine + Orthophosphate (R01569, EC 3.1.3.5, 3.1.3.89, 3.1.3.-). Catalysed by 5'-nucleotidase: CF168_10570, CF168_14520; 5'-nucleotidase: CF168_08170; 5'/3'-nucleotidase: CF168_15095; 5'-deoxynucleotidase: CF168_10030; pyrimidine 5'-nucleotidase: CF168_01750; 5'-nucleotidase / UDP-sugar diphosphatase: ushA.
  Thymidine => dTMP. ATP + Thymidine <=> ADP + dTMP (R01567, EC 2.7.1.21). Catalysed by thymidine kinase: CF168_13795.
  dTMP => Thymine. dTMP + H2O <=> Thymine + 2-Deoxy-D-ribose 1-phosphate (R12956, EC 3.2.2.10). Catalysed by pyrimidine/purine-5'-nucleotide nucleosidase: CF168_06430.
  Thymidine <=> Thymine. Thymidine + Orthophosphate <=> Thymine + 2-Deoxy-D-ribose 1-phosphate (R01570, EC 2.4.2.2, 2.4.2.4). Catalysed by thymidine phosphorylase: deoA (CF168_15525); purine/pyrimidine-nucleoside phosphorylase: CF168_19535.
  dTTP => dTMP. dTTP + H2O <=> dTMP + Diphosphate (R11323, EC 3.6.1.9, 3.6.1.-). Catalysed by nucleoside triphosphate diphosphatase: CF168_15130; nucleoside triphosphate pyrophosphatase: CF168_02565.
  Inosine <=> IMP. ATP + Inosine <=> ADP + IMP (R01131, EC 2.7.1.73). Catalysed by inosine kinase: CF168_08720.
  Adenosine <=> Adenine. Adenosine + Orthophosphate <=> Adenine + alpha-D-Ribose 1-phosphate (R01561, EC 2.4.2.1). Catalysed by purine-nucleoside phosphorylase: deoD; purine-nucleoside/S-methyl-5'-thioadenosine phosphorylase / adenosine deaminase: CF168_04975; purine/pyrimidine-nucleoside phosphorylase: CF168_19535.
  Xanthine => Xanthosine 5'-phosphate. Xanthosine 5'-phosphate + Diphosphate <=> Xanthine + 5-Phospho-alpha-D-ribose 1-diphosphate (R02142, EC 2.4.2.8). Catalysed by hypoxanthine phosphoribosyltransferase: hpt.
  Xanthosine 5'-phosphate => Xanthosine. Xanthosine 5'-phosphate + H2O <=> Xanthosine + Orthophosphate (R02719, EC 3.1.3.5). Catalysed by 5'-nucleotidase: CF168_10570, CF168_14520; 5'-nucleotidase: CF168_08170; 5'/3'-nucleotidase: CF168_15095; 5'-nucleotidase / UDP-sugar diphosphatase: ushA.
  Xanthosine <=> Xanthine. Xanthosine + Orthophosphate <=> Xanthine + alpha-D-Ribose 1-phosphate (R02297, EC 2.4.2.1). Catalysed by purine-nucleoside phosphorylase: deoD; purine/pyrimidine-nucleoside phosphorylase: CF168_19535.
  ATP => AMP. ATP + H2O <=> AMP + Diphosphate (R00087, EC 3.6.1.9). Catalysed by nucleoside triphosphate diphosphatase: CF168_15130.
  ATP => dATP. ATP + Formate <=> dATP + CO2 + H2O (R11634, EC 1.1.98.6). Catalysed by ribonucleoside-triphosphate reductase (formate): CF168_07880.
  GTP => GMP. GTP + H2O <=> GMP + Diphosphate (R00426, EC 3.6.1.9). Catalysed by nucleoside triphosphate diphosphatase: CF168_15130.
  GTP => dGTP. GTP + Formate <=> dGTP + CO2 + H2O (R11633, EC 1.1.98.6). Catalysed by ribonucleoside-triphosphate reductase (formate): CF168_07880.
  UTP => UMP. UTP + H2O <=> UMP + Diphosphate (R00662, EC 3.6.1.9, 3.6.1.-). Catalysed by nucleoside triphosphate diphosphatase: CF168_15130; nucleoside triphosphate pyrophosphatase: CF168_02565; UTP pyrophosphatase: CF168_07855.
  UTP => dUTP. UTP + Formate <=> dUTP + CO2 + H2O (R11635, EC 1.1.98.6). Catalysed by ribonucleoside-triphosphate reductase (formate): CF168_07880.
  CTP => CMP. CTP + H2O <=> CMP + Diphosphate (R00515, EC 3.6.1.9, 3.6.1.-). Catalysed by nucleoside triphosphate diphosphatase: CF168_15130; nucleoside triphosphate pyrophosphatase: CF168_02565.
  CTP => dCTP. CTP + Formate <=> dCTP + CO2 + H2O (R11636, EC 1.1.98.6). Catalysed by ribonucleoside-triphosphate reductase (formate): CF168_07880.
  Guanosine <=> GMP. ATP + Guanosine <=> ADP + GMP (R01228, EC 2.7.1.73). Catalysed by inosine kinase: CF168_08720.
  XTP => Xanthosine 5'-phosphate. XTP + H2O <=> Xanthosine 5'-phosphate + Diphosphate (R02720, EC 3.6.1.66). Catalysed by XTP/dITP diphosphohydrolase: rdgB (CF168_14695).
  dIDP <=> dITP. ATP + dIDP <=> ADP + dITP (R03530, EC 2.7.4.6). Catalysed by nucleoside-diphosphate kinase: CF168_09455.
  dITP => 2'-Deoxyinosine 5'-phosphate. dITP + H2O <=> 2'-Deoxyinosine 5'-phosphate + Diphosphate (R03531, EC 3.6.1.66). Catalysed by XTP/dITP diphosphohydrolase: rdgB.
  2'-Deoxyinosine 5'-phosphate => Deoxyinosine. 2'-Deoxyinosine 5'-phosphate + H2O <=> Deoxyinosine + Orthophosphate (R12958, EC 3.1.3.5, 3.1.3.89). Catalysed by 5'-nucleotidase: CF168_10570, CF168_14520; 5'-nucleotidase: CF168_08170; 5'/3'-nucleotidase: CF168_15095; 5'-deoxynucleotidase: CF168_10030; 5'-nucleotidase / UDP-sugar diphosphatase: ushA.
  Deoxyinosine <=> Hypoxanthine. Deoxyinosine + Orthophosphate <=> Hypoxanthine + 2-Deoxy-D-ribose 1-phosphate (R02748, EC 2.4.2.1). Catalysed by purine-nucleoside phosphorylase: deoD.
  XTP => XDP. XTP + H2O <=> XDP + Orthophosphate (R12589, EC 3.6.1.73). Catalysed by inosine/xanthosine triphosphatase: CF168_03955.
  ITP => IDP. ITP + H2O <=> IDP + Orthophosphate (R00719, EC 3.6.1.73). Catalysed by inosine/xanthosine triphosphatase: CF168_03955.
  IDP <=> ITP. ATP + IDP <=> ADP + ITP (R00722, EC 2.7.4.6). Catalysed by nucleoside-diphosphate kinase: CF168_09455.
  dAMP <=> dADP. ATP + dAMP <=> ADP + dADP (R01547, EC 2.7.4.3). Catalysed by adenylate kinase: CF168_08710.
  dAMP => Deoxyadenosine. dAMP + H2O <=> Deoxyadenosine + Orthophosphate (R02088, EC 3.1.3.5, 3.1.3.89). Catalysed by 5'-nucleotidase: CF168_10570, CF168_14520; 5'-nucleotidase: CF168_08170; 5'/3'-nucleotidase: CF168_15095; 5'-deoxynucleotidase: CF168_10030; 5'-nucleotidase / UDP-sugar diphosphatase: ushA.
  Deoxyadenosine => Deoxyinosine. Deoxyadenosine + H2O <=> Deoxyinosine + Ammonia (R02556, EC 3.5.4.4). Catalysed by adenosine deaminase: CF168_20770.
  Deoxyadenosine <=> Adenine. Deoxyadenosine + Orthophosphate <=> Adenine + 2-Deoxy-D-ribose 1-phosphate (R02557, EC 2.4.2.1). Catalysed by purine-nucleoside phosphorylase: deoD.

[Modules complete in this genome]
  Adenine ribonucleotide biosynthesis, IMP => ADP,ATP (M00049)
  Guanine ribonucleotide biosynthesis, IMP => GDP,GTP (M00050)
  Pyrimidine ribonucleotide biosynthesis, UMP => UDP/UTP,CDP/CTP (M00052)
  Deoxyribonucleotide biosynthesis, ADP/GDP/CDP/UDP => dATP/dGTP/dCTP/dUTP (M00053)
  Pyrimidine deoxyribonucleotide biosynthesis, UDP => dTTP (M00938)
